RECON4_modified (SysBioChalmers/EnzymeConstrained_humanModels), a genome-scale metabolic model of an organism or community that the file does not name: subsystems with one or two reactions

Nitrogen metabolism
- CO2 + H2O <=> carbonate in the extracellular. HMR_5407 (EC 4.2.1.1), encoded by CA12 or CA2 or CA9 or CA14 or CA6 or CA1 or NAE1 or CA3 or CA4 or CA7 or CA5B or CA5A or CA8 or CA13.

Fatty acid desaturation (odd-chain)
- H+ + heptadecanoyl-CoA + NADPH + O2 => (10Z)-heptadecenoyl-CoA + 2 H2O + NADP+ in the cytosol. Stearoyl Coenzyme A 9-Desaturase (EC 1.14.19.1), encoded by SCD or SCD5.
- H+ + heptadecanoyl-CoA + NADPH + O2 => 9-heptadecenoyl-CoA + 2 H2O + NADP+ in the cytosol. Stearoyl Coenzyme A 9-Desaturase (EC 1.14.19.1), encoded by SCD or SCD5.

Beta oxidation of odd-chain fatty acids (peroxisomal)
- 10 CoA + 10 H2O + 10 NAD+ + 10 O2 + tricosanoyl-CoA => 10 acetyl-CoA + 10 H+ + 10 H2O2 + 10 NADH + propanoyl-CoA in the peroxisome. HMR 3056, no gene assigned.

isolated
- GSH + insulin-(SS) => GSSG + Insulin-(SH)2 in the cytosol. HMR_9806 (EC 5.3.4.1), encoded by PDIA5 or PDIA6 or PDIA4 or TMX3 or PDIA3 or PDIA2 or P4HB.

Transport, Golgi to extracellular
- G00032 [Golgi apparatus] => G00032 [extracellular]. HMR 7182, no gene assigned.
- G00022 [Golgi apparatus] => G00022 [extracellular]. HMR 7330, no gene assigned.

Transport, Golgi to lysosome
- L-serine [Golgi apparatus] <=> L-serine [lysosome]. HMR 7432, no gene assigned.

Nucleotide interconversion
- H2O + ADP-ribose => AMP + 2 H+ + ribose-5-phosphate in the mitochondria. ADPribose Diphosphatase, Mitochondrial (EC 3.6.1.13), encoded by NUDT9. PMID 12427752, 12948489, 15347676.

Glycolysis/gluconeogenesis
- 1,3-bisphospho-D-glycerate <=> 2,3-bisphospho-D-glycerate + H+ in the cytosol. Diphosphoglyceromutase (EC 5.4.2.1), encoded by PGAM2 or PGAM1 or BPGM. PMID 15949708, 17052986.
- FAD [mitochondria] + sn-glycerol-3-phosphate [cytosol] => DHAP [cytosol] + FADH2 [mitochondria]. Glycerol-3-Phosphate Dehydrogenase (FAD), Mitochondrial (EC 1.1.99.5), encoded by GPD2. PMID 11385633, 8549872.

Cytochrome metabolism
- NADPH + O2 + palmitate => 16-hydroxyhexadecanoic acid + H2O + NADP+ in the cytosol. Fatty Acid Omega-Hydroxylase (EC 6.2.1.2), encoded by CYP4A11. PMID 11996015, 7679927, 8274222.

Glyoxylate and dicarboxylate metabolism
- 3 H+ + 2 hydroxypyruvate + NADH => NAD+ + 2 (S)-Glycerate in the cytosol. Hydroxypyruvate Reductase (NADH) (EC 1.1.1.27), encoded by (LDHB and LDHA) or LDHB or LDHA or LDHC or LDHAL6A or LDHD or LDHAL6B. PMID 14635115, 5635456.
- ATP + D-xylulose => ADP + D-xylulose-1-phosphate + H+ in the cytosol. Ketohexokinase (D-Xylulose) (EC 2.7.1.3), encoded by KHK. PMID 2996495, 6284103, 6298387.

NAD metabolism
- ATP + H+ + nicotinamide D-ribonucleotide <=> NAD+ + PPi in the cytosol. Nicotinamide-Nucleotide Adenylyltransferase (EC 2.7.4.6), encoded by NMNAT2 or NMNAT3.
- ATP + H+ + nicotinate ribonucleotide => PPi + deamido-NAD in the mitochondria. Nicotinate-Nucleotide Adenylyltransferase, Mitochondrial (EC 2.7.7.18), encoded by NMNAT3. PMID 12574164.

Glutamate metabolism
- 4-aminobutanal + H2O + NAD+ <=> 4-aminobutyrate + 2 H+ + NADH in the mitochondria. 4-Aminobutanal:NAD+ 1-Oxidoreductase (EC 1.2.1.3), encoded by ALDH3A2 or ALDH2 or ALDH1B1 or ALDH9A1 or ALDH7A1. PMID 2925663, 8155713, 8269919, 8786138, 9417993.
- H+ + NADH + succinate semialdehyde => NAD+ + 4-Hydroxy-Butyrate in the mitochondria. Formation of 4-Hydroxy-Butyrate (EC 2.3.1.9), no gene assigned. PMID 9553943, 3126356.

Squalene and cholesterol synthesis
- H+ + NADPH + desmosterol => cholesterol + NADP+ in the endoplasmic reticulum. Desmosterol Reductase, encoded by DHCR24. PMID 17015489, 18216769, 6833883, 11229876.

Vitamin B2 metabolism
- FAD + H2O => AMP + 2 H+ + FMN in the extracellular. FAD Diphosphatase (EC 3.6.1.18, 3.6.1.9), encoded by ENPP1.
- 4 Fe2+ + 4 H+ + O2 => 4 Fe3+ + 2 H2O in the cytosol. Ferroxidase (EC 1.16.3.1), encoded by HEPH.

CoA catabolism
- H2O + CoA => Pi + dephospho-CoA in the extracellular. Lysosomal Acid Phosphorylase (CoA), no gene assigned.

Hippurate metabolism
- ATP + CoA + benzoate => AMP + PPi + Benzoyl Coenzyme A in the mitochondria. Benzoyl Coenzyme A Formation, no gene assigned. PMID 20849615, 23342949.
- glycine + Benzoyl Coenzyme A => CoA + H+ + hippurate in the mitochondria. Hippurate (Benzoylglycinate) Formation, no gene assigned. PMID 20849615, 23342949.

Aminosugar metabolism
- UDP-N-acetylglucosamine <=> UDP-N-acetyl-D-galactosamine in the cytosol. UDP-N-Acetylglucosamine 4-Epimerase (EC 5.1.3.7), encoded by GALE.